A KEGG organism pathway
Organism: Brevundimonas sp. SGAir0440 (Prokaryotes > Bacteria > Alphaproteobacteria > Brevundimonas)
The steps and any description are KEGG's general ones. This genome's genes are matched to them by orthology.

## Reactions
epsilon-Caprolactone => 6-Hydroxyhexanoic acid. epsilon-Caprolactone + H2O <=> 6-Hydroxyhexanoic acid (R03751, EC 3.1.1.83). Catalysed by epsilon-lactone hydrolase: E7T10_04630.
5-Carboxy-2-pentenoyl-CoA => (3S)-3-Hydroxyadipyl-CoA. 5-Carboxy-2-pentenoyl-CoA + H2O <=> (3S)-3-Hydroxyadipyl-CoA (R06942, EC 4.2.1.17). Catalysed by 3-hydroxyacyl-CoA dehydrogenase / enoyl-CoA hydratase / 3-hydroxybutyryl-CoA epimerase: E7T10_02715.
(3S)-3-Hydroxyadipyl-CoA => 3-Oxoadipyl-CoA. (3S)-3-Hydroxyadipyl-CoA + NAD+ <=> 3-Oxoadipyl-CoA + NADH + H+ (R06941, EC 1.1.1.35). Catalysed by 3-hydroxyacyl-CoA dehydrogenase / enoyl-CoA hydratase / 3-hydroxybutyryl-CoA epimerase: E7T10_02715.

This pathway is Caprolactam degradation - Brevundimonas sp. SGAir0440.
KEGG pathway brev00930
Class: Metabolism > Xenobiotics biodegradation and metabolism
